One subsystem of KBase model GCF_000024885.1, a genome-scale metabolic model of Sulfurospirillum deleyianum DSM 6946: 5 reactions and 5 genes.
The model file names no subsystems; reactions are grouped by the subsystem or pathway that their identifiers have in BiGG, VMH, KEGG or MetaCyc, so a group may be only a fragment of its pathway.

- D-fructose-1-phosphate ⇌ Glycerone-phosphate + D-Glyceraldehyde in the cytosol. D-Fructose 1-phosphate D-glyceraldehyde-3-phosphate-lyase (EC 4.1.2.13), encoded by SDEL_RS06785. KEGG R02568.
- NADP + GDP-L-fucose ⇌ NADPH + H+ + GDP-4-dehydro-D-rhamnose in the cytosol. GDP-L-fucose:NADP+ 4-oxidoreductase (3,5-epimerizing) (EC 1.1.1.271), encoded by SDEL_RS09055. KEGG R05692.
- D-mannose-6-phosphate ⇌ D-Mannose1-phosphate in the cytosol. D-Mannose 6-phosphate 1,6-phosphomutase (EC 5.4.2.8), encoded by SDEL_RS09105. KEGG R01818.
- GDP + D-Mannose1-phosphate ⇌ Phosphate + GDP-mannose in the cytosol. GDP:D-mannose-1-phosphate guanylyltransferase (EC 2.7.7.22), encoded by SDEL_RS09065. KEGG R00883.
- GDP-mannose → H2O + GDP-4-dehydro-D-rhamnose in the cytosol. GDP-mannose 4,6-hydro-lyase (GDP-4-dehydro-6-deoxy-D-mannose-forming) (EC 4.2.1.47), encoded by SDEL_RS09060. KEGG R00888.

Genes: SDEL_RS09060, SDEL_RS06785, SDEL_RS09065, SDEL_RS09055, SDEL_RS09105

Subsystem: Fructose and mannose metabolism